Reactions with no subsystem in Nitrosococcus watsoni (strain C-113) (part 3 of 4)
Subsystem of Path2Models BMID000000141371, a genome-scale metabolic model of Nitrosococcus watsoni (strain C-113). It holds 638 reactions and 428 genes.

321. MNXR21511_i, EC 4.2.1.59
   a 3R-hydroxypimelyl-[acp] methyl ester <-> an enoylpimelyl-[acp] methyl ester + H2O  (intracellular)

322. MNXR24132_i, EC 1.3.1.10
   H(+) + a trans-Δ3-cis-Δ5-dodecenoyl-[acp] + NADPH <-> a cis-Δ5-dodecenoyl-[acp] + NADP(+)  (intracellular)

323. MNXR37315_i, EC 2.3.1.41
   a 3-oxo-cis-Δ7-tetradecenoyl-[acp] + CO(2) + holo-[acyl-carrier protein] <-> a cis-Δ5-dodecenoyl-[acp] + a malonyl-[acp]  (intracellular)
   Genes: MetaCyc_GHXU_1362_MONOMER or MetaCyc_GHXU_1489_MONOMER or MetaCyc_GHXU_1493_MONOMER

324. MNXR64009_i, EC 2.3.1.41
   a cis-delta17-C36:1-[acp] + a malonyl-[acp] <-> a cis-delta19-3-oxo-C38:1-[acp] + CO(2) + holo-[acyl-carrier protein]  (intracellular)
   Genes: MetaCyc_GHXU_1493_MONOMER

325. MNXR64020_i, EC 2.3.1.41
   a cis-delta11-3-oxo-C30:1-[acp] + CO(2) + holo-[acyl-carrier protein] <-> a cis-delta9-C28:1-[acp] + a malonyl-[acp]  (intracellular)
   Genes: MetaCyc_GHXU_1493_MONOMER

326. MNXR64045_i, EC 2.3.1.41
   a cis-delta5-C24:1-[acp] + a malonyl-[acp] <-> a cis-delta7-3-oxo-C26:1-[acp] + CO(2) + holo-[acyl-carrier protein]  (intracellular)
   Genes: MetaCyc_GHXU_1493_MONOMER

327. MNXR64034_i, EC 2.3.1.41
   a cis-delta11-C30:1-[acp] + a malonyl-[acp] <-> a cis-delta13-3-oxo-C32:1-[acp] + CO(2) + holo-[acyl-carrier protein]  (intracellular)
   Genes: MetaCyc_GHXU_1493_MONOMER

328. MNXR64047_i, EC 2.3.1.41
   a cis-delta13-C32:1-[acp] + a malonyl-[acp] <-> a cis-delta15-3-oxo-C34:1-[acp] + CO(2) + holo-[acyl-carrier protein]  (intracellular)
   Genes: MetaCyc_GHXU_1493_MONOMER

329. MNXR64038_i, EC 2.3.1.41
   a cis-docos-3-enoyl-[acp] + a malonyl-[acp] <-> a cis-delta5-3-oxo-C24:1-[acp] + CO(2) + holo-[acyl-carrier protein]  (intracellular)
   Genes: MetaCyc_GHXU_1493_MONOMER

330. MNXR64080_i, EC 1.1.1.100
   H(+) + a cis-delta5-3-oxo-C24:1-[acp] + NADPH <-> a cis-delta5-3-hydroxyC24:1-[acp] + NADP(+)  (intracellular)

331. MNXR19616_i, EC 1.1.1.100
   H(+) + NADPH + a 3-oxoacyl-[acp] <-> NADP(+) + a (3R)-3-hydroxyacyl-[acyl-carrier protein]  (intracellular)
   Genes: MetaCyc_GHXU_1491_MONOMER

332. MNXR19611_i, EC 4.2.1.59
   H2O + a trans-2-enoyl-[acyl-carrier protein] <-> a (3R)-3-hydroxyacyl-[acyl-carrier protein]  (intracellular)
   Genes: MetaCyc_GHXU_2339_MONOMER

333. MNXR64024_i, EC 1.1.1.100
   H(+) + a cis,cis-delta5,23-3-oxo-C42:2-[acp] + NADPH <-> a cis,cis-delta5,23-3-hydroxyC42:2-[acp] + NADP(+)  (intracellular)
   Genes: MetaCyc_GHXU_1491_MONOMER

334. MNXR64017_i, EC 1.1.1.100
   H(+) + a cis,cis-delta15,33-3-oxo-C52:2-[acp] + NADPH <-> a cis,cis-delta15,33-3-hydroxy C52:2-[acp] + NADP(+)  (intracellular)
   Genes: MetaCyc_GHXU_1491_MONOMER

335. MNXR64056_i, EC 1.1.1.100
   H(+) + a cis,cis-delta7,25-3-oxo-C44:2-[acp] + NADPH <-> a cis,cis-delta7,25-3-hydroxyC44:2-[acp] + NADP(+)  (intracellular)
   Genes: MetaCyc_GHXU_1491_MONOMER

336. MNXR62742_i, EC 1.1.1.100
   H(+) + NADPH + a 3-oxo-docosapentaenoyl [acp] <-> NADP(+) + 3R-hydroxy-docosapentaenoyl [acp]  (intracellular)

337. MNXR20969_i, EC 1.1.1.100
   H(+) + a 3-oxo-cis-Δ9-hexadecenoyl-[acp] + NADPH <-> a 3R-hydroxy cis Δ9-hexadecenoyl-[acp] + NADP(+)  (intracellular)

338. MNXR20970_i, EC 4.2.1.59
   a 3R-hydroxy cis Δ9-hexadecenoyl-[acp] <-> a trans-Δ3-cis-Δ9-hexadecenoyl-[acp] + H2O  (intracellular)

339. MNXR23864_i, EC 1.1.1.100
   H(+) + NADPH + a 3-oxo-hexanoyl-[acp] <-> an (R)-3-hydroxyhexanoyl-[acp] + NADP(+)  (intracellular)

340. MNXR23865_i, EC 4.2.1.59
   H2O + a trans hex-2-enoyl-[acp] <-> an (R)-3-hydroxyhexanoyl-[acp]  (intracellular)

341. MNXR62733_i, EC 1.1.1.100
   H(+) + NADPH + 3-oxo-eicosatrienoyl-CoA <-> NADP(+) + 3-hydroxy-eicosatrienoyl-CoA  (intracellular)
   Genes: MetaCyc_GHXU_1491_MONOMER

342. MNXR23861_i, EC 1.1.1.100
   H(+) + NADPH + an acetoacetyl-[acp] <-> NADP(+) + a (R)-3-hydroxybutanoyl-[acp]  (intracellular)
   Genes: MetaCyc_GHXU_1491_MONOMER

343. MNXR20006_i, EC 4.2.1.59
   H2O + a crotonyl-[acp] <-> a (R)-3-hydroxybutanoyl-[acp]  (intracellular)

344. MNXR62989_i, EC 1.1.1.100
   H(+) + NADPH + 3-oxo-docosapentaenoyl-CoA <-> NADP(+) + 3-hydroxy-docosapentaenoyl-CoA  (intracellular)
   Genes: MetaCyc_GHXU_1491_MONOMER

345. reduced-riboflavin:NADP+ oxidoreductase, EC 1.5.1.30, 1.5.1.41
   2 H(+) + riboflavin + NADPH <-> H(+) + reduced riboflavin + NADP(+)  (intracellular)
   Genes: MetaCyc_GHXU_2647_MONOMER
   KEGG R05707

346. RXN-14050
   1-pyrroline-3-hydroxy-5-carboxylate + NADP(+) + 2 H2O <-> NADPH + H(+) + 4-hydroxy-L-glutamate: C5H8NO5  (intracellular)
   Genes: MetaCyc_GHXU_1448_MONOMER

347. MNXR9994_i, EC 1.1.1.201
   H(+) + 3alpha,12alpha-dihydroxy-7-oxo-5beta-cholanate + NADPH <-> 7-epicholate + NADP(+)  (intracellular)

348. 12beta-hydroxysteroid:NADP+ 12-oxidoreductase, EC 1.1.1.238
   H(+) + 3alpha,7alpha-dihydroxy-12-oxo-5beta-cholanate + NADPH <-> 3alpha,7alpha,12beta-trihydroxy-5beta-cholanate + NADP(+)  (intracellular)
   KEGG R03495

349. 3alpha,7alpha,12alpha-trihydroxy-5beta-cholanate:NADP+ 12-oxidoreductase, EC 1.1.1.176
   H(+) + 3alpha,7alpha-dihydroxy-12-oxo-5beta-cholanate + NADPH <-> cholate + NADP(+)  (intracellular)
   KEGG R02793

350. MNXR21502_i, EC 1.1.1.-
   H(+) + NADH(2-) + 3-dehydrocholate <-> cholate + NAD(+)  (intracellular)

351. 3alpha,7alpha,12alpha-Trihydroxy-5beta-cholanate:NAD+ 7-oxidoreductase, EC 1.1.1.159
   H(+) + NADH(2-) + 3alpha,12alpha-dihydroxy-7-oxo-5beta-cholanate <-> cholate + NAD(+)  (intracellular)
   Genes: MetaCyc_GHXU_429_MONOMER
   KEGG R02792

352. MNXR21503_i
   H(+) + NADH(2-) + 3-dehydrocholate <-> isocholate + NAD(+)  (intracellular)

353. MNXR62675_i, EC 1.2.1.-
   H(+) + NADH(2-) + propanoyl-CoA <-> CoA + NAD(+) + propanal  (intracellular)

354. MNXR5767_i, EC 1.1.1.-, 1.1.1.41
   H(+) + NADH(2-) + oxalatosuccinate(3-) <-> D-threo-isocitrate(3-) + NAD(+)  (intracellular)
   Genes: MetaCyc_GHXU_1272_MONOMER

355. MNXR444_i, EC 4.2.1.3
   H2O + cis-aconitate(3-) <-> D-threo-isocitrate(3-)  (intracellular)
   Genes: MetaCyc_GHXU_2846_MONOMER

356. RXN-14047
   citrate <-> D-threo-isocitrate(3-)  (intracellular)
   Genes: MetaCyc_GHXU_1343_MONOMER or MetaCyc_GHXU_2846_MONOMER

357. MNXR5632_i, EC 1.1.1.-, 1.1.1.42
   H(+) + oxalatosuccinate(3-) + NADPH <-> D-threo-isocitrate(3-) + NADP(+)  (intracellular)
   Genes: MetaCyc_GHXU_1272_MONOMER

358. MNXR3069_i, EC 1.1.1.42
   D-threo-isocitrate(3-) + NADP(+) <-> CO(2) + 2-oxoglutarate + NADPH  (intracellular)
   Genes: MetaCyc_GHXU_1272_MONOMER

359. dTDP-4-amino-4,6-dideoxy-D-galactose:2-oxoglutarate aminotransferase, EC 2.6.1.-, 2.6.1.59
   dTDP-4-amino-4,6-dideoxy-D-galactose + 2-oxoglutarate <-> dTDP-4-dehydro-6-deoxy-alpha-D-glucose + L-glutamate  (intracellular)
   Genes: MetaCyc_GHXU_1388_MONOMER
   KEGG R04438

360. MNXR63614_i, EC 6.3.5.11
   2 H2O + 2 ATP + 2 L-glutamine zwitterion + cobyrinate <-> 3 H(+) + 2 ADP + 2 L-glutamate + 2 phosphate + cob(II)yrinic acid a,c diamide(4-)  (intracellular)
   Genes: MetaCyc_GHXU_3231_MONOMER or MetaCyc_GHXU_952_MONOMER or MetaCyc_GHXU_3189_MONOMER

361. L-glutamate:ferredoxin oxidoreductase (deaminating), EC 1.4.7.1
   3 H(+) + NH4(+) + 2 reduced ferredoxin + 2-oxoglutarate <-> 2 oxidized ferredoxin + H2O + L-glutamate  (intracellular)
   Genes: MetaCyc_GHXU_1559_MONOMER or MetaCyc_GHXU_3013_MONOMER or MetaCyc_GHXU_1558_MONOMER
   KEGG R10086

362. MNXR63001_i
   L-glutamate + N-acetylglutaminylglutamine amide <-> L-glutamine zwitterion + N-acetylglutaminylglutamine  (intracellular)
   Genes: MetaCyc_GHXU_874_MONOMER or MetaCyc_GHXU_1726_MONOMER

363. MNXR63000_i
   H(+) + CoA + H2O + N-acetylglutaminylglutamine <-> acetyl-CoA(4-) + 2 L-glutamine zwitterion  (intracellular)

364. MNXR61851_i, EC 2.3.1.9
   CoA + acetoacetyl-CoA <-> 2 acetyl-CoA(4-)  (intracellular)
   Genes: MetaCyc_GHXU_2330_MONOMER

365. TDPFUCACTRANS-RXN.c, EC 2.3.1.-, 2.3.1.210
   H(+) + CoA + dTDP-4-acetamido-4,6-dideoxy-D-galactose <-> dTDP-4-amino-4,6-dideoxy-D-galactose + acetyl-CoA(4-)  (intracellular)
   KEGG R10142

366. MNXR63875_i, EC 6.4.1.2
   a biotinylated [BCCP dimer] + malonyl-CoA <-> a carboxylated-biotinylated [BCCP dimer] + acetyl-CoA(4-)  (intracellular)

367. MNXR20687_i
   acetoacetate + L-3-aminobutanoyl-CoA(3-) <-> acetyl-CoA(4-) + (5S)-5-amino-3-oxohexanoic acid zwitterion  (intracellular)

368. MNXR22346_i, EC 3.1.2.-
   H2O + 3-[(3aS,4S,5R,7aS)-5-hydroxy-7a-methyl-1-oxo-octahydro-1H-inden-4-yl]-3-oxopropanoyl-CoA <-> H(+) + 3-[(3aS,4S,5R,7aS)-5-hydroxy-7a-methyl-1-oxo-octahydro-1H-indene-4-carboxylate + acetyl-CoA(4-)  (intracellular)

369. MNXR62627_i, EC 2.3.1.16
   CoA + 3-oxohexanoyl-CoA <-> acetyl-CoA(4-) + butanoyl-CoA  (intracellular)
   Genes: MetaCyc_GHXU_1408_MONOMER or MetaCyc_GHXU_2330_MONOMER

370. MNXR22325_i, EC 2.3.1.16
   CoA + 3,22-dioxochol-4-en-24-oyl-CoA <-> acetyl-CoA(4-) + 3-oxo-23,24-bisnorchol-4-en-22-oyl-CoA  (intracellular)
   Genes: MetaCyc_GHXU_1408_MONOMER or MetaCyc_GHXU_2330_MONOMER

371. MNXR61995_i, EC 2.3.1.16
   CoA + 3-oxo-fatty acyl-CoA(4-) <-> acetyl-CoA(4-) + a 2,3,4-saturated fatty acyl CoA  (intracellular)
   Genes: MetaCyc_GHXU_1408_MONOMER or MetaCyc_GHXU_2330_MONOMER

372. MNXR61857_i, EC 1.3.8.-
   an oxidized electron-transfer flavoprotein + a 2,3,4-saturated fatty acyl CoA <-> a reduced electron-transfer flavoprotein + a trans-2-enoyl-CoA  (intracellular)

373. MNXR20180_i, EC 1.3.8.1
   crotonoyl-CoA(4-) + a reduced electron-transfer flavoprotein <-> an oxidized electron-transfer flavoprotein + butanoyl-CoA  (intracellular)

374. MNXR61623_i, EC 2.8.3.9
   acetoacetate + butanoyl-CoA <-> butyrate + acetoacetyl-CoA  (intracellular)

375. MNXR20332_i, EC 5.3.3.8
   a cis-3-enoyl-CoA <-> a trans-2-enoyl-CoA  (intracellular)
   Genes: MetaCyc_GHXU_1409_MONOMER

376. MNXR63113_i, EC 2.3.1.16
   CoA + 3-oxodecanoyl-CoA <-> acetyl-CoA(4-) + octanoyl-CoA(4-)  (intracellular)

377. MNXR21332_i, EC 2.3.1.16
   CoA + 4-hydroxybenzoyl-acetyl-CoA <-> acetyl-CoA(4-) + 4-hydroxybenzoyl-CoA(4-)  (intracellular)
   Genes: MetaCyc_GHXU_1408_MONOMER or MetaCyc_GHXU_2330_MONOMER

378. MNXR2041_i, EC 6.2.1.2, 6.2.1.3
   diphosphate(3-) + AMP + octanoyl-CoA(4-) <-> CoA + ATP + octanoate  (intracellular)
   Genes: MetaCyc_GHXU_1788_MONOMER

379. MNXR36807_i, EC 2.6.1.50
   1-ammonio-1-deoxy-scyllo-inositol + 2-oxoglutaramate <-> L-glutamine zwitterion + 2D-2,3,5/4,6-pentahydroxycyclohexanone  (intracellular)
   Genes: MetaCyc_GHXU_1388_MONOMER

380. 2-oxoglutarate:oxygen oxidoreductase (decarboxylating, ethylene-forming), EC 1.13.12.19
   2 H(+) + 2-oxoglutarate + dioxygen <-> 3 CO(2) + H2O + ethene  (intracellular)
   KEGG R09784

381. MNXR9564_i, EC 1.14.11.34
   H(+) + N(omega)-hydroxyarginine + CO(2) + succinate(2-) <-> 2-oxoglutarate + dioxygen + L-argininium(1+)  (intracellular)

382. phytanoyl-CoA, 2-oxoglutarate:oxygen oxidoreductase (2-hydroxylating), EC 1.14.11.18
   CO(2) + succinate(2-) + 2-hydroxyphytanoyl-CoA(4-) <-> 2-oxoglutarate + dioxygen + phytanoyl-CoA(4-)  (intracellular)
   Genes: MetaCyc_GHXU_1724_MONOMER
   KEGG R05722

383. MNXR64142_i, EC 1.14.11.-
   CO(2) + succinate(2-) + a 2-hydroxy-3-methyl-branched 2,3,4-saturated fatty acyl-CoA <-> 2-oxoglutarate + dioxygen + a 3-methyl-branched 2,3,4-saturated fatty acyl-CoA  (intracellular)
   Genes: MetaCyc_GHXU_1724_MONOMER

384. MNXR64141_i, EC 6.2.1.-
   diphosphate(3-) + AMP + a 3-methyl-branched 2,3,4-saturated fatty acyl-CoA <-> CoA + ATP + a 3-methyl-branched 2,3,4-saturated fatty acid  (intracellular)
   Genes: MetaCyc_GHXU_1788_MONOMER

385. MNXR3068_i, EC 1.1.1.286, 1.1.1.41
   D-threo-isocitrate(3-) + NAD(+) <-> NADH(2-) + CO(2) + 2-oxoglutarate  (intracellular)
   Genes: MetaCyc_GHXU_1272_MONOMER

386. MNXR47463_i, EC 2.3.1.41
   CO(2) + an acetoacetyl-[acp] + holo-[acyl-carrier protein] <-> acetyl-[acyl-carrier protein] + a malonyl-[acp]  (intracellular)
   Genes: MetaCyc_GHXU_1362_MONOMER

387. MNXR62017_i, EC 2.3.1.39
   H(+) + holo-[acyl-carrier protein] + malonyl-CoA <-> CoA + a malonyl-[acp]  (intracellular)
   Genes: MetaCyc_GHXU_1492_MONOMER

388. MNXR62388_i, EC 2.3.1.180
   a 3-oxo-glutaryl-[acp] methyl ester + CoA + CO(2) <-> a malonyl-[acp] + malonyl-CoA methyl ester  (intracellular)

389. MNXR37931_i
   a cis-Δ3-decenoyl-[acp] + a malonyl-[acp] <-> a 3-oxo-cis-Δ5-dodecenoyl-[acp] + CO(2) + holo-[acyl-carrier protein]  (intracellular)
   Genes: MetaCyc_GHXU_1489_MONOMER

390. MNXR24112_i, EC 1.2.4.1
   H(+) + pyruvate + a [pyruvate dehydrogenase E2 protein] N6-lipoyl-L-lysine <-> CO(2) + a [pyruvate dehydrogenase E2 protein] N6-S-acetyldihydrolipoyl-L-lysine  (intracellular)
   Genes: MetaCyc_GHXU_1002_MONOMER

391. MNXR62612_i
   Thiamine diphosphate + a [pyruvate dehydrogenase E2 protein] N6-S-acetyldihydrolipoyl-L-lysine <-> a [pyruvate dehydrogenase E2 protein] N6-lipoyl-L-lysine + 2-Hydroxyethyl-ThPP  (intracellular)
   Genes: MetaCyc_GHXU_1002_MONOMER

392. 2-Acetolactate pyruvate-lyase (carboxylating), EC 2.2.1.6
   pyruvate + 2-Hydroxyethyl-ThPP <-> H(+) + 2-acetyllactate + Thiamine diphosphate  (intracellular)
   Genes: Nwat_0614 or Nwat_0615 or Nwat_1155
   KEGG R03050, R04672

393. MNXR62640_i, EC 2.5.1.3
   2 H(+) + 2-Methyl-4-amino-5-hydroxymethylpyrimidine diphosphate + 2-(2-carboxy-4-methylthiazol-5-yl)ethyl phosphate <-> diphosphate(3-) + CO(2) + thiamine(1+) monophosphate(2-)  (intracellular)
   Genes: MetaCyc_GHXU_2538_MONOMER

394. MNXR20389_i, EC 1.4.4.2
   glycine + a [glycine-cleavage complex H protein] N6-lipoyl-L-lysine <-> a [glycine-cleavage complex H protein] N6-aminomethyldihydrolipoyl-L-lysine + CO(2)  (intracellular)
   Genes: MetaCyc_GHXU_585_MONOMER or MetaCyc_GHXU_790_MONOMER

395. N-carbamoyl-L-amino acid amidohydrolase, EC 3.5.1.87
   CO(2) + NH4(+) + an L-amino acid <-> N-carbamoyl-L-amino acid + H2O  (intracellular)
   Genes: MetaCyc_GHXU_2374_MONOMER
   KEGG R05782

396. MNXR62231_i
   2-Hydroxymuconate semialdehyde + CO(2) <-> H(+) + H(+) + 2-hydroxy-5-carboxymuconate-6-semialdehyde  (intracellular)

397. MNXR21085_i
   H(+) + 2-hydroxy-5-carboxymuconate-6-semialdehyde <-> 3,4-dihydroxybenzoate + dioxygen  (intracellular)

398. MNXR22261_i, EC 1.4.3.19
   H(+) + 2-iminoacetate + hydrogen peroxide <-> glycine + dioxygen  (intracellular)
   Genes: MetaCyc_GHXU_2143_MONOMER

399. MNXR63160_i, EC 3.4.11.2
   H2O + 4-hydroxy-2-nonenal-[Cys-Gly] conjugate <-> glycine + 4-hydroxy-2-nonenal-[L-Cys] conjugate  (intracellular)
   Genes: MetaCyc_GHXU_1220_MONOMER

400. MNXR36124_i, EC 3.4.11.2
   S-alkyl-L-cysteine + glycine <-> a [Cys-Gly]-S-conjugate + H2O  (intracellular)
   Genes: MetaCyc_GHXU_1220_MONOMER

401. D-alanine:oxygen oxidoreductase (deaminating), EC 1.4.3.19, 1.4.3.3
   NH4(+) + hydrogen peroxide + pyruvate <-> D-alanine zwitterion + H2O + dioxygen  (intracellular)
   Genes: MetaCyc_GHXU_2143_MONOMER
   KEGG R05861

402. MNXR62348_i, EC 3.4.16.4
   a peptidoglycan dimer (meso-diaminopimelate containing) + 2 H2O <-> a peptidoglycan with D,D cross-links (meso-diaminopimelate containing) + 2 D-alanine zwitterion + Undecaprenyl diphosphate  (intracellular)
   Genes: MetaCyc_GHXU_226_MONOMER

403. MNXR21182_i
   4 H2O + 2 a peptidoglycan dimer (mycobacteria) <-> H(+) + a peptidoglycan with D,D cross-links (mycobacteria) + 4 D-alanine zwitterion + ω, mono-trans,octa-cis-decaprenyl diphosphate  (intracellular)

404. MNXR21372_i, EC 2.4.1.-
   H(+) + ω, mono-trans,octa-cis-decaprenyl diphosphate + a peptidoglycan dimer (mycobacteria) <-> 2 N-acetylglucosamine--N-acetylmuramyl-(pentapeptide) pyrophosphoryl-decaprenol  (intracellular)

405. MNXR21181_i
   4 H2O + 2 a peptidoglycan dimer (mycobacteria) <-> H(+) + a peptidoglycan with L,D cross-links (mycobacteria) + 4 D-alanine zwitterion + ω, mono-trans,octa-cis-decaprenyl diphosphate  (intracellular)

406. MNXR61525_i, EC 2.4.1.129
   undecaprenyldiphosphonato-N-acetyl-(N-acetylglucosaminyl)muramoyl-L-alanyl-gamma-D-glutamyl-L-lysyl-D-alanyl-D-alanine + peptidoglycan <-> peptidoglycan + Undecaprenyl diphosphate  (intracellular)
   Genes: MetaCyc_GHXU_226_MONOMER

407. MNXR61806_i, EC 3.4.24.32, 3.5.1.28
   H2O + peptidoglycan <-> N-acetylmuramate + a peptide  (intracellular)
   Genes: MetaCyc_GHXU_2289_MONOMER or MetaCyc_GHXU_2817_MONOMER

408. MNXR61801_i, EC 3.4.23.43
   a cleaved type IV prepillin + a peptide <-> a type IV prepillin  (intracellular)
   Genes: MetaCyc_GHXU_411_MONOMER

409. MNXR61739_i, EC 3.4.11.1, 3.4.11.14, 3.4.11.16, 3.4.11.9, 3.4.16.5, 3.4.17.1, 3.4.17.18, 3.4.17.19
   H2O + a peptide <-> an L-amino acid + a peptide  (intracellular)
   Genes: MetaCyc_GHXU_396_MONOMER

410. MNXR61958_i, EC 2.3.2.2
   5-L-glutamyl amino acid + a peptide <-> a (5-L-glutamyl)-L-peptide + an L-amino acid  (intracellular)
   Genes: MetaCyc_GHXU_2387_MONOMER

411. L-Ornithine:2-oxo-acid aminotransferase, EC 2.6.1.13
   L-ornithinium(1+) + a 2-oxocarboxylate <-> L-glutamic 5-semialdehyde zwitterion + an L-amino acid  (intracellular)
   Genes: MetaCyc_GHXU_1444_MONOMER
   KEGG R01343

412. MNXR61742_i, EC 3.4.11.15, 3.4.11.20, 3.4.11.21, 3.4.11.3, 3.4.11.6, 3.4.18.1, 3.4.21.-, 3.4.21.1, 3.4.21.10, 3.4.21.100, 3.4.21.102, 3.4.21.103, 3.4.21.106, 3.4.21.107, 3.4.21.108, 3.4.21.109, 3.4.21.112, 3.4.21.117, 3.4.21.118, 3.4.21.12, 3.4.21.19, 3.4.21.2, 3.4.21.20, 3.4.21.25, 3.4.21.26, 3.4.21.3, 3.4.21.34, 3.4.21.35, 3.4.21.36, 3.4.21.37, 3.4.21.39, 3.4.21.4, 3.4.21.48, 3.4.21.49, 3.4.21.50, 3.4.21.53, 3.4.21.57, 3.4.21.59, 3.4.21.61, 3.4.21.62, 3.4.21.63, 3.4.21.64, 3.4.21.65, 3.4.21.66, 3.4.21.67, 3.4.21.70, 3.4.21.71, 3.4.21.76, 3.4.21.78, 3.4.21.79, 3.4.21.80, 3.4.21.81, 3.4.21.82, 3.4.21.90, 3.4.21.91, 3.4.21.92, 3.4.21.93, 3.4.21.94, 3.4.21.96, 3.4.21.97, 3.4.21.99, 3.4.22.1, 3.4.22.10, 3.4.22.15, 3.4.22.16, 3.4.22.2, 3.4.22.25, 3.4.22.27, 3.4.22.3, 3.4.22.30, 3.4.22.31, 3.4.22.32, 3.4.22.33, 3.4.22.34, 3.4.22.35, 3.4.22.37, 3.4.22.38, 3.4.22.39, 3.4.22.41, 3.4.22.42, 3.4.22.43, 3.4.22.44, 3.4.22.46, 3.4.22.47, 3.4.22.48, 3.4.22.50, 3.4.22.51, 3.4.22.52, 3.4.22.6, 3.4.22.67, 3.4.22.7, 3.4.22.8, 3.4.23.1, 3.4.23.12, 3.4.23.16, 3.4.23.18, 3.4.23.19, 3.4.23.2, 3.4.23.20, 3.4.23.21, 3.4.23.22, 3.4.23.23, 3.4.23.24, 3.4.23.25, 3.4.23.26, 3.4.23.28, 3.4.23.29, 3.4.23.3, 3.4.23.30, 3.4.23.31, 3.4.23.32, 3.4.23.34, 3.4.23.40, 3.4.23.41, 3.4.23.42, 3.4.23.44, 3.4.23.47, 3.4.23.49, 3.4.23.5, 3.4.24.1, 3.4.24.11, 3.4.24.12, 3.4.24.15, 3.4.24.17, 3.4.24.18, 3.4.24.20, 3.4.24.21, 3.4.24.22, 3.4.24.23, 3.4.24.24, 3.4.24.25, 3.4.24.26, 3.4.24.27, 3.4.24.28, 3.4.24.29, 3.4.24.30, 3.4.24.31, 3.4.24.33, 3.4.24.34, 3.4.24.35, 3.4.24.36, 3.4.24.37, 3.4.24.38, 3.4.24.39, 3.4.24.40, 3.4.24.41, 3.4.24.42, 3.4.24.43, 3.4.24.44, 3.4.24.45, 3.4.24.46, 3.4.24.47, 3.4.24.48, 3.4.24.49, 3.4.24.50, 3.4.24.51, 3.4.24.52, 3.4.24.53, 3.4.24.54, 3.4.24.6, 3.4.24.60, 3.4.24.61, 3.4.24.62, 3.4.24.63, 3.4.24.65, 3.4.24.66, 3.4.24.67, 3.4.24.69, 3.4.24.72, 3.4.24.73, 3.4.24.74, 3.4.24.78, 3.4.24.81, 3.4.24.83, 3.4.24.85, 3.4.25.1, 5.3.4.1
   protein polypeptide chain <-> a peptide  (intracellular)
   Genes: MetaCyc_GHXU_1500_MONOMER or MetaCyc_GHXU_1728_MONOMER or MetaCyc_GHXU_684_MONOMER or MetaCyc_GHXU_971_MONOMER or MetaCyc_GHXU_1719_MONOMER or MetaCyc_GHXU_1502_MONOMER or MetaCyc_GHXU_28_MONOMER

413. MNXR61783_i, EC 3.4.21.83, 3.4.24.16, 3.4.24.70
   oligopeptide <-> a peptide  (intracellular)
   Genes: MetaCyc_GHXU_2960_MONOMER

414. MNXR61809_i, EC 3.4.24.57
   H2O + a O-sialoglycoprotein <-> a peptide  (intracellular)
   Genes: MetaCyc_GHXU_39_MONOMER

415. MNXR61747_i, EC 3.4.11.5
   L-proline + a peptide <-> a L-prolyl peptide + H2O  (intracellular)
   Genes: MetaCyc_GHXU_2447_MONOMER

416. MNXR61786_i, EC 3.4.21.89
   H2O + a peptide with a leader sequence <-> a leader sequence + a peptide  (intracellular)
   Genes: MetaCyc_GHXU_686_MONOMER

417. MNXR61744_i, EC 3.4.11.18
   H2O + a protein with N-terminal methionine <-> L-methionine zwitterion + a peptide  (intracellular)
   Genes: MetaCyc_GHXU_2350_MONOMER

418. MNXR61474_i, EC 1.8.4.12
   thioredoxin + a protein-L-methionine-(R)-S-oxide <-> thioredoxin disulfide + H2O + L-methionine zwitterion  (intracellular)
   Genes: MetaCyc_GHXU_2091_MONOMER or MetaCyc_GHXU_2865_MONOMER

419. MNXR63596_i, EC 1.8.4.11
   thioredoxin + a protein-L-methionine-(S)-S-oxide <-> thioredoxin disulfide + H2O + L-methionine zwitterion  (intracellular)
   Genes: MetaCyc_GHXU_1041_MONOMER or MetaCyc_GHXU_1363_MONOMER

420. MNXR57577_i, EC 4.1.99.17
   3 H(+) + 5'-deoxyadenosine + formate + L-methionine zwitterion + 4-amino-2-methyl-5-phosphonatomethylpyrimidine(2-) + carbon monoxide <-> S-adenosyl-L-methionine + 5-amino-1-(5-phosphonato-D-ribosyl)imidazol-3-ium  (intracellular)
   Genes: MetaCyc_GHXU_266_MONOMER

421. MNXR19361_i, EC 2.1.1.77
   H(+) + S-adenosyl-L-homocysteine + a protein L-β-isoaspartate α-methyl ester <-> S-adenosyl-L-methionine + a [protein]-L-β-isoaspartate  (intracellular)
   Genes: MetaCyc_GHXU_508_MONOMER or MetaCyc_GHXU_1624_MONOMER or MetaCyc_GHXU_2368_MONOMER

422. S-adenosyl-L-methionine:uroporphyrinogen-III C-methyltransferase, EC 2.1.1.107
   H(+) + S-adenosyl-L-homocysteine + precorrin-1(8-) <-> S-adenosyl-L-methionine + uroporphyrinogen III(8-)  (intracellular)
   Genes: MetaCyc_GHXU_471_MONOMER or MetaCyc_GHXU_507_MONOMER
   KEGG R07237

423. MNXR6043_i, EC 2.1.1.107
   S-adenosyl-L-homocysteine + precorrin-2(7-) <-> S-adenosyl-L-methionine + precorrin-1(8-)  (intracellular)

424. MNXR5286_i, EC 2.1.1.107
   H(+) + 2 S-adenosyl-L-homocysteine + precorrin-2(7-) <-> 2 S-adenosyl-L-methionine + uroporphyrinogen III(8-)  (intracellular)
   Genes: MetaCyc_GHXU_471_MONOMER or MetaCyc_GHXU_507_MONOMER

425. MNXR32575_i, EC 4.2.1.75
   H2O + uroporphyrinogen III(8-) <-> hydroxymethylbilane  (intracellular)
   Genes: MetaCyc_GHXU_2636_MONOMER

426. MNXR37222_i, EC 2.5.1.61
   4 H(+) + H2O + 4 porphobilinogen(1-) <-> 4 H(+) + 4 NH4(+) + hydroxymethylbilane  (intracellular)
   Genes: MetaCyc_GHXU_2637_MONOMER

427. MNXR24226_i
   H(+) + NH4(+) <-> NH4(+)  (intracellular)

428. MNXR62931_i, EC 1.4.3.19
   H(+) + 2-iminoacetate + H2O <-> NH4(+) + glyoxylate  (intracellular)

429. sarcosine:oxygen oxidoreductase (deaminating), EC 1.4.3.19
   H2O + sarcosine + dioxygen <-> hydrogen peroxide + methylammonium + glyoxylate  (intracellular)
   Genes: MetaCyc_GHXU_2143_MONOMER
   KEGG R05862

430. N-ethylglycine:oxygen oxidoreductase (deaminating), EC 1.4.3.19
   H2O + N-ethylglycine zwitterion + dioxygen <-> hydrogen peroxide + glyoxylate + ethylamine  (intracellular)
   Genes: MetaCyc_GHXU_2143_MONOMER
   KEGG R05863

431. MNXR37072_i, EC 4.4.1.-
   H2O + cystine zwitterion <-> NH4(+) + pyruvate + 3-disulfanyl-L-alanine zwitterion  (intracellular)
   Genes: MetaCyc_GHXU_2312_MONOMER

432. MNXR61613_i, EC 2.7.3.9
   pyruvate + 3'-phospho-L-histidine <-> a [protein]-L-histidine + phosphoenolpyruvate  (intracellular)
   Genes: MetaCyc_GHXU_294_MONOMER

433. MNXR19579_i, EC 2.7.13.3
   H(+) + a protein N-phospho-L-histidine + ADP <-> ATP + a [protein]-L-histidine  (intracellular)
   Genes: MetaCyc_GHXU_738_MONOMER or MetaCyc_GHXU_1895_MONOMER or MetaCyc_GHXU_1037_MONOMER

434. MNXR49244_i, EC 1.1.5.-
   pyruvate + an electron-transfer-related quinol <-> an electron-transfer-related quinone + (R)-lactate  (intracellular)

435. MNXR61920_i, EC 1.1.2.4
   2 H(+) + 2 a reduced c-type cytochrome + pyruvate <-> 2 ferricytochrome c + (R)-lactate  (intracellular)
   Genes: MetaCyc_GHXU_2800_MONOMER

436. MNXR61976_i, EC 1.7.2.-
   H2O + 2 ferricytochrome c + hydroxylamine <-> 5 H(+) + nitrite + 2 a reduced c-type cytochrome  (intracellular)

437. MNXR63084_i
   a reduced c-type cytochrome + an oxidized cytochrome c554 <-> a reduced cytochrome c554 + ferricytochrome c  (intracellular)

438. MNXR63098_i, EC 1.7.3.-
   H(+) + nitrite + a reduced c-type cytochrome + H2O <-> ferricytochrome c + dioxygen + hydroxylamine  (intracellular)
   Genes: MetaCyc_GHXU_773_MONOMER

439. MNXR61915_i, EC 1.11.1.5
   2 H2O + 2 ferricytochrome c <-> 2 a reduced c-type cytochrome + hydrogen peroxide  (intracellular)
   Genes: MetaCyc_GHXU_1176_MONOMER

440. MNXR62050_i, EC 1.7.2.5
   H2O + 2 ferricytochrome c + dinitrogen oxide <-> 2 H(+) + 2 a reduced c-type cytochrome + 2 nitric oxide  (intracellular)
   Genes: MetaCyc_GHXU_426_MONOMER or MetaCyc_GHXU_1289_MONOMER or MetaCyc_GHXU_1290_MONOMER

441. MNXR22275_i, EC 1.7.9.-
   H2O + 2 an oxidized pseudoazurin + dinitrogen oxide <-> 2 H(+) + a reduced pseudoazurin + 2 nitric oxide  (intracellular)
   Genes: MetaCyc_GHXU_426_MONOMER or MetaCyc_GHXU_1289_MONOMER or MetaCyc_GHXU_1290_MONOMER

442. MNXR22557_i
   pyruvate + hydroxylamine <-> H2O + pyruvate oxime  (intracellular)

443. MNXR22558_i
   H(+) + nitrite + pyruvate <-> pyruvate oxime + dioxygen  (intracellular)

444. MNXR57227_i, EC 1.13.11.53
   H(+) + 3-(methylthio)propionate + formate + carbon monoxide <-> dioxygen + 1,2-dihydroxy-3-keto-5-methylthiopentene  (intracellular)
   Genes: MetaCyc_GHXU_707_MONOMER

445. L-phenylalanine,tetrahydrobiopterin:oxygen oxidoreductase(4-hydroxylating), EC 1.14.16.1
   5,6,7,8-tetrahydrobiopterin + dioxygen + L-phenylalanine <-> 4a-hydroxytetrahydrobiopterin + L-tyrosine zwitterion  (intracellular)
   KEGG R07211

446. R07465
   2-iminoacetate + C15815 + L-tyrosine zwitterion <-> 4-methyl-5-(2-phosphonatooxyethyl)thiazole(2-)  (intracellular)
   Genes: Nwat_1496
   KEGG R07465

447. R07464
   4-methyl-5-(2-phosphonatooxyethyl)thiazole(2-) <-> C15815 + 1-deoxy-D-xylulose 5-phosphate(2-) + L-tyrosine zwitterion  (intracellular)
   Genes: Nwat_1496
   KEGG R07464

448. RXN-14007
   1-methylthio-xylulose 5-phosphate: C6H11O7PS + 2 H(+) <-> 1-deoxy-D-xylulose 5-phosphate(2-) + methanethiol  (intracellular)

449. MNXR26753_i, EC 1.10.3.9
   2 plastoquinol-9 + dioxygen <-> 2 plastoquinone-9 + 2 H2O + 4 hnu  (intracellular)
   Genes: MetaCyc_GHXU_567_MONOMER or MetaCyc_GHXU_576_MONOMER or MetaCyc_GHXU_1942_MONOMER or MetaCyc_GHXU_1950_MONOMER or MetaCyc_GHXU_2677_MONOMER or MetaCyc_GHXU_2679_MONOMER

450. RXN-13991
   a 7,8-dihydroxy-long-chain acyl-[acp]: + dioxygen + a reduced flavodoxin <-> 7-oxoheptanoyl-[acyl-carrier-protein]: + an n-alkanal + 2 H2O + an oxidized flavodoxin  (intracellular)

451. RXN-13834
   acyl-[acyl-carrier protein] + 2 a reduced flavodoxin + 3 dioxygen <-> a pimelyl-[acp] + an n-alkanal + 2 an oxidized flavodoxin + 3 H2O + H(+)  (intracellular)

452. RXN-13836
   a 7-hydroxy-long-chain acyl-[acp]: + a reduced flavodoxin + dioxygen <-> a 7,8-dihydroxy-long-chain acyl-[acp]: + an oxidized flavodoxin + H2O  (intracellular)

453. RXN-13835
   acyl-[acyl-carrier protein] + a reduced flavodoxin + dioxygen <-> a 7-hydroxy-long-chain acyl-[acp]: + an oxidized flavodoxin + H2O  (intracellular)

454. MNXR24365_i
   H2O + dATP + an oxidized flavodoxin <-> ATP + a reduced flavodoxin  (intracellular)

455. MNXR24363_i
   H2O + dCTP(3-) + an oxidized flavodoxin <-> a reduced flavodoxin + CTP(3-)  (intracellular)

456. MNXR24364_i
   H2O + an oxidized flavodoxin + dUTP(3-) <-> UTP (3-) + a reduced flavodoxin  (intracellular)

457. MNXR24870_i, EC 2.7.7.59
   diphosphate(3-) + a uridylylated PII protein <-> a PII protein + UTP (3-)  (intracellular)
   Genes: MetaCyc_GHXU_2351_MONOMER

458. MNXR63932_i, EC 2.7.7.41
   H(+) + a 1,2-diacylglycerol-3-phosphate + CTP(3-) <-> diphosphate(3-) + a CDP-2,3,4-saturated-diacylglycerol  (intracellular)
   Genes: MetaCyc_GHXU_2344_MONOMER

459. MNXR63715_i, EC 2.5.1.39
   4-hydroxybenzoate + all-trans-Heptaprenyl diphosphate <-> diphosphate(3-) + 3-heptaprenyl-4-hydroxybenzoate  (intracellular)
   Genes: MetaCyc_GHXU_1125_MONOMER

460. MNXR62927_i, EC 2.5.1.32
   2 trans,trans,cis-Geranylgeranyl diphosphate <-> 2 diphosphate(3-) + 15-cis-phytoene  (intracellular)
   Genes: MetaCyc_GHXU_1227_MONOMER or MetaCyc_GHXU_2030_MONOMER

461. MNXR56197_i, EC 2.5.1.39
   H(+) + diphosphate(3-) + 3-decaprenyl-4-hydroxybenzoate <-> 4-hydroxybenzoate + all-trans-decaprenyl diphosphate  (intracellular)
   Genes: MetaCyc_GHXU_1125_MONOMER

462. MNXR21421_i, EC 2.5.1.39
   4-hydroxybenzoate + a polyisoprenyl diphosphate <-> diphosphate(3-) + a 4-hydroxy-3-polyprenylbenzoate  (intracellular)
   Genes: MetaCyc_GHXU_1125_MONOMER

463. diphosphate phosphohydrolase, EC 3.6.1.1
   H(+) + 2 phosphate <-> diphosphate(3-) + H2O  (intracellular)
   Genes: MetaCyc_GHXU_1738_MONOMER or MetaCyc_GHXU_1933_MONOMER
   KEGG R00004

464. MNXR20176_i, EC 6.3.4.15
   a biotinylated [BCCP monomer] + diphosphate(3-) + AMP <-> a [biotin-carboxyl-carrier protein monomer] + ATP + biotin  (intracellular)
   Genes: MetaCyc_GHXU_191_MONOMER

465. MNXR55353_i, EC 6.2.1.3
   diphosphate(3-) + (Z)-15-tetracosenoyl-CoA + AMP <-> CoA + ATP + nervonate  (intracellular)
   Genes: MetaCyc_GHXU_1788_MONOMER

466. MNXR20434_i, EC 2.7.7.42
   ATP + a glutamine synthase <-> diphosphate(3-) + adenylyl-glutamine synthase  (intracellular)
   Genes: MetaCyc_GHXU_125_MONOMER

467. RXN66-484
   pristanate + CoA + ATP <-> pristanoyl-CoA + diphosphate(3-) + AMP  (intracellular)
   Genes: MetaCyc_GHXU_1788_MONOMER

468. RXN66-480
   phytenate: C20H37O2 + ATP + CoA <-> phytenoyl-CoA: C41H68N7O17P3S + AMP + diphosphate(3-)  (intracellular)
   Genes: MetaCyc_GHXU_1788_MONOMER

469. MNXR1994_i, EC 6.2.1.3
   caprate + CoA + ATP <-> diphosphate(3-) + AMP + decanoyl-CoA  (intracellular)
   Genes: MetaCyc_GHXU_1788_MONOMER

470. MNXR2010_i, EC 6.2.1.3
   diphosphate(3-) + AMP + oleoyl-CoA(4-) <-> CoA + ATP + oleate  (intracellular)
   Genes: MetaCyc_GHXU_1788_MONOMER

471. MNXR22988_i, EC 6.2.1.3
   diphosphate(3-) + AMP + acyl-CoA <-> CoA + ATP + oleate  (intracellular)
   Genes: MetaCyc_GHXU_1788_MONOMER

472. MNXR58323_i, EC 1.14.19.-, 1.14.19.6
   2 H2O + linoleate + an oxidized electron acceptor <-> AH2 + oleate + dioxygen  (intracellular)
   Genes: MetaCyc_GHXU_319_MONOMER or MetaCyc_GHXU_482_MONOMER

473. MNXR62680_i, EC 1.3.99.-
   AH2 + (2E)-3-[(3aS,4S,5R,7aS)-5-hydroxy-7a-methyl-1-oxo-octahydro-1H-inden-4-yl]prop-2-enoyl-CoA <-> 5-hydroxy-3-[(3aS,4S,5R,7aS)-7a-methyl-1,5-dioxo-octahydro-1H-inden-4-yl]propanoyl-CoA + an oxidized electron acceptor  (intracellular)

474. MNXR22342_i, EC 1.1.1.145
   H(+) + NADPH + 3-[(3aS,4S,7aS)-7a-methyl-1,5-dioxo-octahydro-1H-inden-4-yl]propanoyl-CoA <-> 5-hydroxy-3-[(3aS,4S,5R,7aS)-7a-methyl-1,5-dioxo-octahydro-1H-inden-4-yl]propanoyl-CoA + NADP(+)  (intracellular)